155615.5 (emmamglass/PATHGENN): Nicotinate and nicotinamide metabolism
Organism: Fusobacterium nucleatum
11 reactions and 12 genes.
The model file names no subsystems; reactions are grouped by the subsystem or pathway that their identifiers have in BiGG, VMH, KEGG or MetaCyc, so a group may be only a fragment of its pathway.
Gene identifiers with a prefix, such as fnt:HMPREF0405_00304, appear to be sequence matches in KEGG and can belong to other species.

1. Rxnbwi-19.X, EC 2.7.1.23
   ATP + NAD ⇌ NADP + ADP + H+  (cytosol)
   Genes: fnt:HMPREF0405_00304

2. Nicotinate D-ribonucleoside:orthophosphate ribosyltransferase, EC 2.4.2.1
   Nicotinate D-ribonucleoside + Phosphate ⇌ H+ + Niacin + Ribose 1-phosphate  (cytosol)
   Genes: apv:Apar_0977 or fnu:FN0435

3. Nicotinate Phosphoribosyltransferase, EC 2.4.2.11
   PPi + Nicotinate ribonucleotide ⇌ Niacin + PRPP  (cytosol)
   Genes: aaxa:NCTC10138_01451 or fnt:HMPREF0405_00392

4. N-Ribosylnicotinamide:orthophosphate ribosyltransferase, EC 2.4.2.1
   N-Ribosylnicotinamide + Phosphate ⇌ Nicotinamide + H+ + Ribose 1-phosphate  (cytosol)
   Genes: apv:Apar_0977 or fnu:FN0435

5. ATP:N-ribosylnicotinamide 5'-phosphotransferase, EC 2.7.1.22
   ATP + N-Ribosylnicotinamide ⇌ ADP + H+ + Nicotinamide ribonucleotide  (cytosol)
   Genes: smf:Smon_0517

6. Nicotinamide-D-ribonucleotide amidohydrolase, EC 3.5.1.42
   Nicotinamide ribonucleotide + H2O ⇌ NH3 + Nicotinate ribonucleotide  (cytosol)
   Genes: fus:HMPREF0409_01530

7. Atp:Nicotinamide-Nucleotide Adenylyltransferase, Nucleus, EC 2.7.7.1, 2.7.7.18
   ATP + Nicotinate ribonucleotide → PPi + Deamido-NAD  (cytosol)
   Genes: smf:Smon_0517 or clt:CM240_1495 or fnt:HMPREF0405_00660

8. Nad(+) Synthetase, EC 6.3.1.5, 6.3.5.1
   Deamido-NAD + ATP + NH3 → NAD + PPi + AMP + 2 H+  (cytosol)
   Genes: fnt:HMPREF0405_00569

9. Atp:Nicotinamide-Nucleotide Adenylyltransferase, Nucleus, EC 2.7.7.1, 2.7.7.18
   ATP + Nicotinamide ribonucleotide ⇌ NAD + PPi  (cytosol)
   Genes: smf:Smon_0517 or clt:CM240_1495 or fnt:HMPREF0405_00660

10. L-Aspartate Oxidase, EC 1.4.3.16
   O2 + L-Aspartate → H2O2 + Iminoaspartate  (cytosol)
   Genes: fnt:HMPREF0405_01605

11. Quinolinate Synthase, EC 2.5.1.72
   Iminoaspartate + Glycerone-phosphate → Quinolinate + 2 H2O + Phosphate + H+  (cytosol)
   Genes: fnt:HMPREF0405_01604

Genes: fnt:HMPREF0405_01604, fnt:HMPREF0405_00304, aaxa:NCTC10138_01451, fnt:HMPREF0405_00392, fnt:HMPREF0405_00569, fus:HMPREF0409_01530, apv:Apar_0977, fnu:FN0435, smf:Smon_0517, clt:CM240_1495, fnt:HMPREF0405_00660, fnt:HMPREF0405_01605